Nucleotide Salvage Pathway in an organism or community that the file does not name
Subsystem of SRR9205890.asm1 (Gibbons-Lab/2021_microbiome_course_data), a genome-scale metabolic model of an organism or community that the file does not name. It holds 128 reactions and 65 genes.
The model file names no subsystems; reactions are grouped by the subsystem or pathway that their identifiers have in BiGG, VMH, KEGG or MetaCyc, so a group may be only a fragment of its pathway.

reaction | equation | compartment | EC | gene rule | PMID
23PDE2pp: 2',3'-cyclic-nucleotide phosphodiesterase (UMP) (periplasm) | 2',3'-Cyclic UMP + H2O → 3 UMP + H+ | periplasm | 3.1.4.16 | k141_4_3 | -
3NTD2pp: 3'-nucleotidase (UMP) (periplasm) | 3 UMP + H2O → Phosphate + Uridine | periplasm | 3.1.3.6 | k141_17_8 or k141_4_3 | -
23PDE4pp: 2',3'-cyclic-nucleotide phosphodiesterase (CMP) (periplasm) | 2',3'-Cyclic CMP + H2O → 3 CMP + H+ | periplasm | 3.1.4.16 | k141_4_3 | -
3NTD4pp: 3'-nucleotidase (CMP) (periplasm) | 3 CMP + H2O → Cytidine + Phosphate | periplasm | 3.1.3.6 | k141_17_8 or k141_4_3 | -
23PDE7pp: 2',3'-cyclic-nucleotide phosphodiesterase (AMP) (periplasm) | 2',3'-Cyclic AMP + H2O → 3 AMP + H+ | periplasm | 3.1.4.16 | k141_4_3 | -
3NTD7pp: 3'-nucleotidase (AMP) (periplasm) | 3 AMP + H2O → Adenosine + Phosphate | periplasm | 3.1.3.6 | k141_17_8 or k141_4_3 | -
23PDE9pp: 2',3'-cyclic-nucleotide phosphodiesterase (GMP) (periplasm) | 2',3'-Cyclic GMP + H2O → Guanosine 3 phosphate + H+ | periplasm | 3.1.4.16 | k141_4_3 | -
3NTD9pp: 3'-nucleotidase (GMP) (periplasm) | Guanosine 3 phosphate + H2O → Guanosine + Phosphate | periplasm | 3.1.3.6 | k141_17_8 or k141_4_3 | -
ADK1: Adenylate kinase | AMP + ATP ⇌ 2 ADP | cytosol | 2.7.4.3 | k141_40_103 | -
ADK3: Adentylate kinase (GTP) | AMP + GTP ⇌ ADP + GDP | cytosol | 2.7.4.10, 2.7.4.4 | k141_40_103 | -
ADNCYC: Adenylate cyclase | ATP → CAMP + Diphosphate | cytosol | 4.6.1.1 | - | -
PDE1: 3',5'-cyclic-nucleotide phosphodiesterase | CAMP + H2O → AMP + H+ | cytosol | 3.1.4.17, 3.1.4.53 | k141_23_33 | -
ADPRDP: ADPribose diphosphatase | ADPribose + H2O → AMP + 2 H+ + Alpha-D-Ribose 5-phosphate | cytosol | 3.6.1.13 | k141_10_220 | -
AMPN: AMP nucleosidase | AMP + H2O → Adenine + Alpha-D-Ribose 5-phosphate | cytosol | 3.2.2.4 | k141_11_298 | -
ADPT: Adenine phosphoribosyltransferase | Adenine + 5-Phospho-alpha-D-ribose 1-diphosphate → AMP + Diphosphate | cytosol | 2.4.2.7, 2.4.2.8 | k141_29_21 or k141_35_55 or k141_40_104 or k141_49_129 | -
PUNP1: Purine-nucleoside phosphorylase (Adenosine) | Adenosine + Phosphate ⇌ Adenine + Alpha-D-Ribose 1-phosphate | cytosol | 2.4.2.1 | k141_39_4 or k141_40_21 | -
PUNP2: Purine-nucleoside phosphorylase (Deoxyadenosine) | Deoxyadenosine + Phosphate ⇌ 2-Deoxy-D-ribose 1-phosphate + Adenine | cytosol | 2.4.2.1 | k141_39_4 or k141_40_21 | -
DURIPP: Deoxyuridine phosphorylase | Deoxyuridine + Phosphate ⇌ 2-Deoxy-D-ribose 1-phosphate + Uracil | cytosol | 2.4.2.1, 2.4.2.2, 2.4.2.3, 2.4.2.4 | k141_39_4 or k141_40_21 | -
PUNP4: Purine-nucleoside phosphorylase (Deoxyguanosine) | Deoxyguanosine + Phosphate ⇌ 2-Deoxy-D-ribose 1-phosphate + Guanine | cytosol | 2.4.2.1, 2.4.2.4 | k141_39_4 or k141_40_21 | -
PUNP6: Purine-nucleoside phosphorylase (Deoxyinosine) | Deoxyinosine + Phosphate ⇌ 2-Deoxy-D-ribose 1-phosphate + Hypoxanthine | cytosol | 2.4.2.1, 2.4.2.4 | k141_39_4 or k141_40_21 | -
TMDPP: Thymidine phosphorylase | Phosphate + Thymidine ⇌ 2-Deoxy-D-ribose 1-phosphate + Thymine | cytosol | 2.4.2.2, 2.4.2.4 | k141_39_4 | -
HXPRT: Hypoxanthine phosphoribosyltransferase (Hypoxanthine) | Hypoxanthine + 5-Phospho-alpha-D-ribose 1-diphosphate → IMP + Diphosphate | cytosol | 2.4.2.8 | k141_40_104 | -
NTD11: 5'-nucleotidase (IMP) | H2O + IMP → Inosine + Phosphate | cytosol | 3.1.3.5, 3.1.3.99 | k141_23_158 or k141_35_18 or k141_4_3 | -
PUNP5: Purine-nucleoside phosphorylase (Inosine) | Inosine + Phosphate ⇌ Hypoxanthine + Alpha-D-Ribose 1-phosphate | cytosol | 2.4.2.1, 2.4.2.15 | k141_39_4 or k141_40_21 | -
PUNP3: Purine-nucleoside phosphorylase (Guanosine) | Guanosine + Phosphate ⇌ Guanine + Alpha-D-Ribose 1-phosphate | cytosol | 2.4.2.1, 2.4.2.15 | k141_39_4 or k141_40_21 | -
GUAD: Guanine deaminase | Guanine + H2O + H+ → Ammonium + Xanthine | cytosol | 3.5.4.3 | k141_15_123 or k141_49_74 | -
PUNP7: Purine-nucleoside phosphorylase (Xanthosine) | Phosphate + Xanthosine ⇌ Alpha-D-Ribose 1-phosphate + Xanthine | cytosol | 2.4.2.-, 2.4.2.1 | k141_39_4 | -
XPPT: Xanthine phosphoribosyltransferase | 5-Phospho-alpha-D-ribose 1-diphosphate + Xanthine → Diphosphate + Xanthosine 5'-phosphate | cytosol | 2.4.2.22, 2.4.2.8 | k141_40_104 or k141_49_129 | -
NTD10: 5'-nucleotidase (XMP) | H2O + Xanthosine 5'-phosphate → Phosphate + Xanthosine | cytosol | 3.1.3.5 | k141_10_306 or k141_23_158 or k141_35_18 or k141_4_3 | -
GUAPRT: Guanine phosphoribosyltransferase | Guanine + 5-Phospho-alpha-D-ribose 1-diphosphate → GMP + Diphosphate | cytosol | 2.4.2.22, 2.4.2.7, 2.4.2.8 | k141_29_21 or k141_35_55 or k141_40_104 | -
GK1: Guanylate kinase (GMP:ATP) | ATP + GMP ⇌ ADP + GDP | cytosol | 2.7.4.8 | k141_28_243 | -
NTD9: 5'-nucleotidase (GMP) | GMP + H2O → Guanosine + Phosphate | cytosol | 3.1.3.5 | k141_10_306 or k141_23_158 or k141_35_18 or k141_4_3 | -
DURADx: Dihydrouracil dehydrogenase (NAD) | 5,6-dihydrouracil + NAD+ ⇌ H+ + NADH + Uracil | cytosol | 1.3.1.1 | k141_9_98 | -
UPPRT: Uracil phosphoribosyltransferase | 5-Phospho-alpha-D-ribose 1-diphosphate + Uracil → Diphosphate + UMP | cytosol | 2.4.2.9 | k141_18_33 | -
NTD2: 5'-nucleotidase (UMP) | H2O + UMP → Phosphate + Uridine | cytosol | 3.1.3.5 | k141_10_306 or k141_23_158 or k141_35_18 or k141_4_3 | -
URIK1: Uridine kinase  ATPUridine | ATP + Uridine → ADP + H+ + UMP | cytosol | 2.7.1.213, 2.7.1.48 | k141_10_102 or k141_5_19 | -
UMPK: UMP kinase | ATP + UMP ⇌ ADP + UDP | cytosol | 2.7.4.14, 2.7.4.22, 2.7.4.4 | k141_23_227 or k141_28_280 or k141_9_100 or (k141_23_227 and k141_28_280) | -
URIK2: Uridine kinase (GTP:Uridine) | GTP + Uridine → GDP + H+ + UMP | cytosol | 2.7.1.48 | k141_10_102 or k141_5_19 | -
AP4AS: Ap4A synthetase | 2 ATP + H+ → P1,P4-Bis(5'-adenosyl) tetraphosphate + Diphosphate | cytosol | 2.7.7 | k141_11_114 or k141_28_341 | -
AP4AH: Ap4A hydrolase | P1,P4-Bis(5'-adenosyl) tetraphosphate + H2O → 2 ADP + 2 H+ | cytosol | 3.6.1.41 | - | -
ATPHs: ATP amine hydrolysis (spontaneous) | ATP + H2O + H+ → ITP + Ammonium | cytosol | 3.5.4.17, 3.5.4.18 | none (spontaneous) | -
ADK4: Adentylate kinase (ITP) | AMP + ITP ⇌ ADP + IDP | cytosol | - | k141_40_103 | -
NTP10: Nucleoside-triphosphatase (ITP) | H2O + ITP → H+ + IDP + Phosphate | cytosol | 3.6.1.5 | k141_23_235 | -
NTPP9: Nucleoside triphosphate pyrophosphorylase (itp) | H2O + ITP → H+ + IMP + Diphosphate | cytosol | 3.6.1.-, 3.6.1.8, 3.6.1.9 | k141_3_49 or k141_9_62 | -
CSND: Cytosine deaminase | Cytosine + H2O + H+ → Ammonium + Uracil | cytosol | 3.5.4.1 | k141_23_218 | -
CYTK1: Cytidylate kinase (CMP) | ATP + CMP ⇌ ADP + CDP | cytosol | 2.7.4.14, 2.7.4.25 | k141_28_280 or k141_9_100 | -
NDPK3: Nucleoside-diphosphate kinase (ATP:CDP) | ATP + CDP ⇌ ADP + CTP | cytosol | 2.7.4.6 | k141_40_103 or k141_47_32 | -
NTP5: Nucleoside-triphosphatase (CTP) | CTP + H2O → CDP + H+ + Phosphate | cytosol | 3.6.1.15, 3.6.1.5 | k141_23_235 | -
PYK4: Pyruvate kinase(4) | CDP + H+ + Phosphoenolpyruvate → CTP + Pyruvate | cytosol | 2.7.1.40 | k141_18_63 | -
NTPP4: Nucleoside triphosphate pyrophosphorylase (ctp) | CTP + H2O → CMP + H+ + Diphosphate | cytosol | 3.6.1.65, 3.6.1.8, 3.6.1.9 | k141_10_220 or k141_9_62 | -
RNTR3: Ribonucleoside triphosphate reductase  CTP | CTP + Reduced thioredoxin → DCTP + H2O + Oxidized thioredoxin | cytosol | 1.17.4.2 | k141_23_213 or k141_28_228 | -
DCTPD: DCTP deaminase | DCTP + H2O + H+ → DUTP + Ammonium | cytosol | 3.5.4.13 | k141_9_140 | -
DUTPDP: DUTP diphosphatase | DUTP + H2O → DUMP + H+ + Diphosphate | cytosol | 3.6.1.-, 3.6.1.23, 3.6.1.9 | k141_35_222 or k141_9_62 | -
NTD1: 5'-nucleotidase (dUMP) | DUMP + H2O → Deoxyuridine + Phosphate | cytosol | 3.1.3.5, 3.1.3.89 | k141_4_3 | -
DURIK1: Deoxyuridine kinase (ATP:Deoxyuridine) | ATP + Deoxyuridine → ADP + DUMP + H+ | cytosol | 2.7.1.145, 2.7.1.21 | k141_12_9 | -
TMDS: Thymidylate synthase | DUMP + 5,10-Methylenetetrahydrofolate → 7,8-Dihydrofolate + DTMP | cytosol | 2.1.1.45 | k141_28_268 | -
DTMPK: DTMP kinase | ATP + DTMP ⇌ ADP + DTDP | cytosol | 2.7.4.12, 2.7.4.13, 2.7.4.9 | - | -
NDPK4: Nucleoside-diphosphate kinase (ATP:dTDP) | ATP + DTDP ⇌ ADP + DTTP | cytosol | 2.7.4.6 | k141_40_103 or k141_47_32 | -
NTPP7: Nucleoside triphosphate pyrophosphorylase (dttp) | DTTP + H2O → DTMP + H+ + Diphosphate | cytosol | 3.6.1.19, 3.6.1.9 | k141_10_14 or k141_9_62 | -
NTD5: 5'-nucleotidase (dTMP) | DTMP + H2O → Phosphate + Thymidine | cytosol | 3.1.3.35, 3.1.3.5, 3.1.3.89 | k141_10_306 or k141_23_158 or k141_4_3 | -
TMDK1: Thymidine kinase (ATP:thymidine) | ATP + Thymidine → ADP + DTMP + H+ | cytosol | 2.7.1.145, 2.7.1.21 | k141_12_9 | -
URIDK2r: Uridylate kinase (dUMP) | ATP + DUMP ⇌ ADP + DUDP | cytosol | 2.7.4.13, 2.7.4.4, 2.7.4.9 | k141_23_227 or k141_28_280 | -
NDPK6: Nucleoside-diphosphate kinase (ATP:dUDP) | ATP + DUDP ⇌ ADP + DUTP | cytosol | 2.7.4.6 | k141_40_103 or k141_47_32 | -
NDPK7: Nucleoside-diphosphate kinase (ATP:dCDP) | ATP + DCDP ⇌ ADP + DCTP | cytosol | 2.7.4.6 | k141_40_103 or k141_47_32 | -
NTPP3: Nucleoside triphosphate pyrophosphorylase (dctp) | DCTP + H2O → DCMP + H+ + Diphosphate | cytosol | 3.6.1.12, 3.6.1.65, 3.6.1.9 | k141_10_220 or k141_9_62 | -
CYTK2: Cytidylate kinase (dCMP) | ATP + DCMP ⇌ ADP + DCDP | cytosol | 2.7.4.13, 2.7.4.14, 2.7.4.25 | k141_28_280 | -
NTD3: 5'-nucleotidase (dCMP) | DCMP + H2O → Deoxycytidine + Phosphate | cytosol | 3.1.3.5, 3.1.3.89 | k141_10_306 or k141_23_158 or k141_4_3 | -
DCYTD: Deoxycytidine deaminase | Deoxycytidine + H2O + H+ → Deoxyuridine + Ammonium | cytosol | 3.5.4.5 | k141_9_140 | -
RNTR3c: Ribonucleoside-triphosphate reductase (CTP) (flavodoxin) | CTP + Flavodoxin (reduced) - obsolete → DCTP + Flavodoxin (oxidized) - obsolete + H2O | cytosol | - | (k141_11_62 and k141_28_228) or (k141_28_228 and k141_49_70) or (k141_11_62 and k141_28_228 and k141_28_229) or (k141_28_228 and k141_28_229 and k141_49_70) | -
RNDR3: Ribonucleoside-diphosphate reductase (CDP) | CDP + Reduced thioredoxin → DCDP + H2O + Oxidized thioredoxin | cytosol | 1.17.4.1 | k141_11_37 or k141_23_213 or k141_28_359 or (k141_10_122 and k141_11_37) or (k141_11_36 and k141_11_37) or (k141_11_37 and k141_11_58) or (k141_11_37 and k141_23_213) | -
RNDR3b: Ribonucleoside-diphosphate reductase (CDP) (glutaredoxin) | CDP + Glutaredoxin (reduced) → DCDP + Glutaredoxin (oxidized) + H2O | cytosol | - | k141_11_37 | -
DGUNC: Diguanylate cyclase | 2 GTP → Cyclic diguanosine monophosphate + 2 Diphosphate | cytosol | - | k141_11_69 or k141_12_70 or k141_1_20 or k141_26_372 or k141_40_24 | -
GTPH1: GTP diphosphohydrolase | GTP + 2 H2O → GMP + 2 H+ + 2 Phosphate | cytosol | 3.6.1.5 | k141_23_163 | -
GTPHs: GTP amine hydrolysis (spontaneous) | GTP + H2O + H+ → Ammonium + XTP | cytosol | - | none (spontaneous) | -
NTPP11: Nucleoside triphosphate pyrophosphorylase (xtp) | H2O + XTP → H+ + Diphosphate + Xanthosine 5'-phosphate | cytosol | 3.6.1.-, 3.6.1.66 | k141_3_49 or k141_9_62 | -
GUACYC: Guanylate cyclase | GTP → 3',5'-Cyclic GMP + Diphosphate | cytosol | 4.6.1.1, 4.6.1.2 | k141_11_107 | -
PDE4: 3',5'-cyclic-nucleotide phosphodiesterase | 3',5'-Cyclic GMP + H2O → GMP + H+ | cytosol | 3.1.4.17, 3.1.4.35 | k141_23_33 | -
LDGUNPD: Linear diguanylate phosphodiesterase | 5-Phosphoguanylyl(3->5)guanosine + H2O → 2 GMP + H+ | cytosol | - | - | -
NDPK1: Nucleoside-diphosphate kinase (ATP:GDP) | ATP + GDP ⇌ ADP + GTP | cytosol | 2.7.4.6 | k141_40_103 or k141_47_32 | -
NDPK2: Nucleoside-diphosphate kinase (ATP:UDP) | ATP + UDP ⇌ ADP + UTP | cytosol | 2.7.4.6 | k141_40_103 or k141_47_32 | -
NTPP8: Nucleoside triphosphate pyrophosphorylase (utp) | H2O + UTP → H+ + Diphosphate + UMP | cytosol | 3.6.1.8, 3.6.1.9 | k141_10_14 or k141_9_62 | -
RNTR4: Ribonucleoside triphosphate reductase  UTP | Reduced thioredoxin + UTP → DUTP + H2O + Oxidized thioredoxin | cytosol | 1.17.4.2 | k141_23_213 or k141_28_228 | -
RNTR4c: Ribonucleoside-triphosphate reductase (UTP) (flavodoxin) | Flavodoxin (reduced) - obsolete + UTP → DUTP + Flavodoxin (oxidized) - obsolete + H2O | cytosol | - | (k141_11_62 and k141_28_228) or (k141_28_228 and k141_49_70) or (k141_11_62 and k141_28_228 and k141_28_229) or (k141_28_228 and k141_28_229 and k141_49_70) | -
NNATr: Nicotinate-nucleotide adenylyltransferase | ATP + H+ + Nicotinate D-ribonucleotide ⇌ Deamino-NAD+ + Diphosphate | cytosol | 2.7.7.1, 2.7.7.18 | k141_28_244 | -
NTD10pp: 5'-nucleotidase (XMP) | H2O + Xanthosine 5'-phosphate → Phosphate + Xanthosine | periplasm | 3.1.3.5 | k141_35_17 | -
NTD11pp: 5'-nucleotidase (IMP) | H2O + IMP → Inosine + Phosphate | periplasm | 3.1.3.5, 3.1.3.99 | k141_35_17 | -
NTD12pp: 5'-nucleotidase (dIMP) (periplasm) | DIMP C10H12N4O7P + H2O → Deoxyinosine + Phosphate | periplasm | - | k141_35_17 | -
NTD1pp: 5'-nucleotidase (dUMP) | DUMP + H2O → Deoxyuridine + Phosphate | periplasm | 3.1.3.5, 3.1.3.89 | k141_35_17 | -
NTD2pp: 5'-nucleotidase (UMP) | H2O + UMP → Phosphate + Uridine | periplasm | 3.1.3.5 | k141_17_8 or k141_35_17 | -
NTD3pp: 5'-nucleotidase (dCMP) | DCMP + H2O → Deoxycytidine + Phosphate | periplasm | 3.1.3.5, 3.1.3.89 | k141_35_17 | -
NTD4: 5'-nucleotidase (CMP) | CMP + H2O → Cytidine + Phosphate | cytosol | 3.1.3.5, 3.1.3.91 | k141_10_306 or k141_23_158 or k141_35_18 or k141_4_3 | -
CYTDK1: ATP:cytidine 5'-phosphotransferase | ATP + Cytidine → ADP + CMP + H+ | cytosol | 2.7.1.213, 2.7.1.48 | k141_10_102 or k141_5_19 | -
CYTDK2: Cytidine kinase (GTP) | Cytidine + GTP → CMP + GDP + H+ | cytosol | 2.7.1.213, 2.7.1.48 | k141_10_102 or k141_5_19 | -
NTD5pp: 5'-nucleotidase (dTMP) | DTMP + H2O → Phosphate + Thymidine | periplasm | 3.1.3.35, 3.1.3.5, 3.1.3.89 | k141_35_17 | -
NTD6pp: 5'-nucleotidase (dAMP) | DAMP + H2O → Deoxyadenosine + Phosphate | periplasm | 3.1.3.5, 3.1.3.89 | k141_35_17 | -
NTD7: 5'-nucleotidase (AMP) | AMP + H2O → Adenosine + Phosphate | cytosol | 3.1.3.5 | k141_10_306 or k141_23_158 or k141_35_18 or k141_4_3 | -
ADA: Adenosine deaminase | Adenosine + H2O + H+ → Inosine + Ammonium | cytosol | 3.5.4.4 | k141_23_218 | -
ADNK1: Adenosine kinase | Adenosine + ATP → ADP + AMP + H+ | cytosol | 2.7.1.20, 2.7.1.74 | k141_40_103 or k141_5_41 | -
NTD8pp: 5'-nucleotidase (dGMP) | DGMP + H2O → Deoxyguanosine + Phosphate | periplasm | 3.1.3.5, 3.1.3.89 | k141_35_17 | -
NTP3: Nucleoside-triphosphatase (GTP) | GTP + H2O → GDP + H+ + Phosphate | cytosol | 3.6.1.15, 3.6.1.5, 3.6.5.1, 3.6.5.2, 3.6.5.3, 3.6.5.4, 3.6.5.5, 3.6.5.6 | k141_15_84 or k141_23_137 or k141_23_235 or k141_23_253 or k141_35_280 or (k141_15_69 and k141_15_84 and k141_28_378 and k141_3_49) | -
NTPP2: Nucleoside triphosphate pyrophosphorylase (gtp) | GTP + H2O → GMP + H+ + Diphosphate | cytosol | 3.6.1.-, 3.6.1.8, 3.6.1.9 | k141_10_220 or k141_9_62 or (k141_11_36 and k141_11_37) | -
NTPP6: Nucleoside triphosphate pyrophosphorylase (atp) | ATP + H2O → AMP + H+ + Diphosphate | cytosol | 3.6.1.8, 3.6.1.9 | k141_9_62 | -
NTPTP2: Nucleoside triphosphate tripolyhydrolase | GTP + H2O → Guanosine + Inorganic triphosphate | cytosol | - | k141_35_223 | -
PYK2: Pyruvate kinase(2) | H+ + Phosphoenolpyruvate + UDP → Pyruvate + UTP | cytosol | 2.7.1.40 | k141_18_63 | -
PYK3: Pyruvate kinase(3) | GDP + H+ + Phosphoenolpyruvate → GTP + Pyruvate | cytosol | 2.7.1.40 | k141_18_63 | -
RNDR1: Ribonucleoside-diphosphate reductase (ADP) | ADP + Reduced thioredoxin → DADP + H2O + Oxidized thioredoxin | cytosol | 1.17.4.1 | k141_11_37 or k141_23_213 or k141_28_359 or (k141_10_122 and k141_11_37) or (k141_11_36 and k141_11_37) or (k141_11_37 and k141_11_58) or (k141_11_37 and k141_23_213) | -
DADK: Deoxyadenylate kinase | ATP + DAMP ⇌ ADP + DADP | cytosol | 2.7.4.11, 2.7.4.13, 2.7.4.3 | k141_40_103 | -
NDPK8: Nucleoside-diphosphate kinase (ATP:dADP) | ATP + DADP ⇌ ADP + DATP | cytosol | 2.7.4.6 | k141_40_103 or k141_47_32 | -
DATPHs: DATP amine hydrolysis (spontaneous) | DATP + H2O + H+ → DITP(4-) + Ammonium | cytosol | - | none (spontaneous) | -
NTPP10: Nucleoside triphosphate pyrophosphorylase (ditp) | DITP(4-) + H2O → DIMP C10H12N4O7P + H+ + Diphosphate | cytosol | 3.6.1.-, 3.6.1.66 | k141_3_49 or k141_9_62 | -
NTD12: 5'-nucleotidase (dIMP) | DIMP C10H12N4O7P + H2O → Deoxyinosine + Phosphate | cytosol | - | - | -
NTPP5: Nucleoside triphosphate pyrophosphorylase (datp) | DATP + H2O → DAMP + H+ + Diphosphate | cytosol | 3.6.1.19, 3.6.1.9 | k141_9_62 | -
NTD6: 5'-nucleotidase (dAMP) | DAMP + H2O → Deoxyadenosine + Phosphate | cytosol | 3.1.3.5, 3.1.3.89 | k141_23_158 or k141_35_17 or k141_4_3 | -
DADA: Deoxyadenosine deaminase | Deoxyadenosine + H2O + H+ → Deoxyinosine + Ammonium | cytosol | 3.5.4.4 | k141_23_218 | -
RNDR1b: Ribonucleoside-diphosphate reductase (ADP) (glutaredoxin) | ADP + Glutaredoxin (reduced) → DADP + Glutaredoxin (oxidized) + H2O | cytosol | - | k141_11_37 | -
RNDR2: Ribonucleoside-diphosphate reductase (GDP) | GDP + Reduced thioredoxin → DGDP + H2O + Oxidized thioredoxin | cytosol | 1.17.4.1 | k141_11_37 or k141_23_213 or k141_28_359 or (k141_10_122 and k141_11_37) or (k141_11_36 and k141_11_37) or (k141_11_37 and k141_11_58) or (k141_11_37 and k141_23_213) | -
DGK1: Deoxyguanylate kinase (dGMP:ATP) | ATP + DGMP ⇌ ADP + DGDP | cytosol | 2.7.4.12, 2.7.4.13, 2.7.4.8 | k141_28_243 | -
NDPK5: Nucleoside-diphosphate kinase (ATP:dGDP) | ATP + DGDP ⇌ ADP + DGTP | cytosol | 2.7.4.6 | k141_40_103 or k141_47_32 | -
NTPP1: Nucleoside triphosphate pyrophosphorylase (dgtp) | DGTP + H2O → DGMP + H+ + Diphosphate | cytosol | 3.6.1.-, 3.6.1.19, 3.6.1.9 | k141_10_220 or k141_9_62 | -
NTD8: 5'-nucleotidase (dGMP) | DGMP + H2O → Deoxyguanosine + Phosphate | cytosol | 3.1.3.5, 3.1.3.89 | k141_10_306 or k141_23_158 or k141_4_3 | -
NTPTP1: Nucleoside triphosphate tripolyhydrolase | DGTP + H2O → Deoxyguanosine + Inorganic triphosphate | cytosol | 3.1.5.1 | k141_35_223 | -
RNDR2b: Ribonucleoside-diphosphate reductase (GDP) (glutaredoxin) | GDP + Glutaredoxin (reduced) → DGDP + Glutaredoxin (oxidized) + H2O | cytosol | - | k141_11_37 | -
RNDR4: Ribonucleoside-diphosphate reductase (UDP) | Reduced thioredoxin + UDP → DUDP + H2O + Oxidized thioredoxin | cytosol | 1.17.4.1 | k141_11_37 or k141_23_213 or k141_28_359 or (k141_10_122 and k141_11_37) or (k141_11_36 and k141_11_37) or (k141_11_37 and k141_11_58) or (k141_11_37 and k141_23_213) | -
RNDR4b: Ribonucleoside-diphosphate reductase (UDP) (glutaredoxin) | Glutaredoxin (reduced) + UDP → DUDP + Glutaredoxin (oxidized) + H2O | cytosol | - | k141_11_37 | -
RNTR1: Ribonucleoside triphosphate reductase  ATP | ATP + Reduced thioredoxin → DATP + H2O + Oxidized thioredoxin | cytosol | 1.17.4.2 | k141_23_213 or k141_28_228 | -
RNTR1c: Ribonucleoside-triphosphate reductase (ATP) (flavodoxin) | ATP + Flavodoxin (reduced) - obsolete → DATP + Flavodoxin (oxidized) - obsolete + H2O | cytosol | - | (k141_11_62 and k141_28_228) or (k141_28_228 and k141_49_70) or (k141_11_62 and k141_28_228 and k141_28_229) or (k141_28_228 and k141_28_229 and k141_49_70) | -
RNTR2: Ribonucleoside triphosphate reductase  GTP | GTP + Reduced thioredoxin → DGTP + H2O + Oxidized thioredoxin | cytosol | 1.17.4.2 | k141_23_213 or k141_28_228 | -
RNTR2c: Ribonucleoside-triphosphate reductase (GTP) (flavodoxin) | Flavodoxin (reduced) - obsolete + GTP → DGTP + Flavodoxin (oxidized) - obsolete + H2O | cytosol | - | (k141_11_62 and k141_28_228) or (k141_28_228 and k141_49_70) or (k141_11_62 and k141_28_228 and k141_28_229) or (k141_28_228 and k141_28_229 and k141_49_70) | -